# Cardiolipin Biosynthesis CL(i-14:0/20:0/i-24:0/a-25:0) (PW335000)

Organism: Mus musculus
Category: Metabolic
Propagated by homology from PW248094

## Summary
Cardiolipin (CL) is an important component of the inner mitochondrial membrane where it constitutes about 20% of the total lipid composition. It is essential for the optimal function of numerous enzymes that are involved in mitochondrial energy metabolism (Wikipedia). Cardiolipin biosynthesis occurs mainly in the mitochondria, but there also exists an alternative synthesis route for CDP-diacylglycerol that takes place in the endoplasmic reticulum. This second route may supplement this pathway. All membrane-localized enzymes are coloured dark green in the image. First, dihydroxyacetone phosphate (or glycerone phosphate) from glycolysis is used by the cytosolic enzyme glycerol-3-phosphate dehydrogenase [NAD(+)] to synthesize sn-glycerol 3-phosphate. Second, the mitochondrial outer membrane enzyme glycerol-3-phosphate acyltransferase esterifies an acyl-group to the sn-1 position of sn-glycerol 3-phosphate to form 1-acyl-sn-glycerol 3-phosphate (lysophosphatidic acid or LPA). Third, the enzyme 1-acyl-sn-glycerol-3-phosphate acyltransferase converts LPA into phosphatidic acid (PA or 1,2-diacyl-sn-glycerol 3-phosphate) by esterifying an acyl-group to the sn-2 position of the glycerol backbone. PA is then transferred to the inner mitochondrial membrane to continue cardiolipin synthesis. Fourth, magnesium-dependent phosphatidate cytidylyltransferase catalyzes the conversion of PA into CDP-diacylglycerol. Fifth, CDP-diacylglycerol--glycerol-3-phosphate 3-phosphatidyltransferase synthesizes phosphatidylglycerophosphate (PGP). Sixth, phosphatidylglycerophosphatase and protein-tyrosine phosphatase dephosphorylates PGP to form phosphatidylglycerol (PG). Last, cardiolipin synthase catalyzes the synthesis of cardiolipin by transferring a phosphatidyl group from a second CDP-diacylglycerol to PG. It requires a divalent metal cation cofactor.

## Proteins
Glycerol-3-phosphate dehydrogenase [NAD(+)], cytoplasmic (Gpd1, P13707); Glycerol-3-phosphate dehydrogenase [NAD(+)], cytoplasmic (Gpd1, Q5DTS5); 1-Acyl-sn-glycerol-3-phosphate acyltransferase epsilon (Agpat5, Q9D1E8); 1-acyl-sn-glycerol-3-phosphate acyltransferase epsilon (Agpat5, Q8CGN6); Phosphatidate cytidylyltransferase 2 (Cds2, Q99L43); Phosphatidate cytidylyltransferase 2 (Cds2, Q6NSU1); CDP-diacylglycerol--glycerol-3-phosphate 3-phosphatidyltransferase, mitochondrial (Pgs1, Q8BHF7); CDP-diacylglycerol--glycerol-3-phosphate 3-phosphatidyltransferase, mitochondrial (Pgs1, Q8R4R7); Phosphatidylglycerophosphatase and protein-tyrosine phosphatase 1 (Ptpmt1, Q66GT5); Phosphatidylglycerophosphatase and protein-tyrosine phosphatase 1 (Ptpmt1, Q9D622); Glycerol-3-phosphate acyltransferase; Cardiolipin synthase

## Genes in the diagram
Gpam, Crls1

## Metabolites
CDP-DG(i-24:0/a-25:0); Coenzyme A; Cytidine monophosphate; Cytidine triphosphate; Dihydroxyacetone phosphate; Eicosanoyl-CoA; Glycerol 3-phosphate; Hydrogen Ion; Isotetradecanoyl-CoA; LysoPA(i-14:0/0:0); NAD; NADH; PG(16:0/16:0); Phosphate; Pyrophosphate; Water

## Reactions among these elements
1. Dihydroxyacetone phosphate + NADH => Glycerol 3-phosphate + NAD; enzyme: Glycerol-3-phosphate dehydrogenase [NAD(+)], cytoplasmic (Gpd1)
2. Isotetradecanoyl-CoA + Glycerol 3-phosphate => Coenzyme A + LysoPA(i-14:0/0:0); enzyme: Glycerol-3-phosphate acyltransferase